One subsystem of BiGGr 562_54032, a genome-scale metabolic model of Escherichia coli (genome 562.54032): 29 reactions and 25 genes.

1. dihydroorotase, EC 3.5.2.3
   (S)-dihydroorotate + H2O <-> N-carbamoyl-L-aspartate(2-) + hydron  (cytosol)
   Genes: HKJMPFOO_00988

2. orotidine-5'-phosphate decarboxylase, EC 4.1.1.23
   hydron + orotidine 5'-phosphate(3-) -> CO2 + uridine 5'-monophosphate(2-)  (cytosol)
   Genes: HKJMPFOO_01209

3. GMP reductase, EC 1.7.1.7
   guanosine 5'-monophosphate(2-) + 2 hydron + NADPH(4-) -> IMP(2-) + NADP(3-) + ammonium  (cytosol)
   Genes: HKJMPFOO_04427

4. IMP cyclohydrolase, EC 2.1.2.3, 3.5.4.10
   H2O + IMP(2-) <-> 5-formamido-1-(5-phospho-D-ribosyl)imidazole-4-carboxamide(2-)  (cytosol)
   Genes: HKJMPFOO_03941

5. phosphoribosylaminoimidazolecarboxamide formyltransferase, EC 2.1.2.3
   (6R)-10-formyltetrahydrofolate(2-) + 5-amino-1-(5-phospho-D-ribosyl)imidazole-4-carboxamide(2-) <-> 5-formamido-1-(5-phospho-D-ribosyl)imidazole-4-carboxamide(2-) + (6S)-5,6,7,8-tetrahydrofolate(2-)  (cytosol)
   Genes: HKJMPFOO_03941

6. phosphoribosylglycinamide formyltransferase, EC 2.1.2.2
   (6R)-10-formyltetrahydrofolate(2-) + N(1)-(5-phospho-beta-D-ribosyl)glycinamide(1-) <-> N(2)-formyl-N(1)-(5-phospho-beta-D-ribosyl)glycinamide(2-) + hydron + (6S)-5,6,7,8-tetrahydrofolate(2-)  (cytosol)
   Genes: HKJMPFOO_02392

7. phosphoribosylformylglycinamidine synthase, EC 6.3.5.3
   ATP(4-) + N(2)-formyl-N(1)-(5-phospho-beta-D-ribosyl)glycinamide(2-) + L-glutamine + H2O -> ADP(3-) + 2-formamido-N(1)-(5-O-phosphonato-beta-D-ribosyl)acetamidine + L-glutamate(1-) + hydron + phosphate  (cytosol)
   Genes: HKJMPFOO_02450

8. phosphoribosylglycinamide synthase, EC 6.3.4.13
   ATP(4-) + glycine + 5-phospho-beta-D-ribosylaminium(1-) <-> ADP(3-) + N(1)-(5-phospho-beta-D-ribosyl)glycinamide(1-) + hydron + phosphate  (cytosol)
   Genes: HKJMPFOO_03940

9. GAR transformylase-T, EC 2.1.2, 2.1.2.-
   ATP(4-) + formate + N(1)-(5-phospho-beta-D-ribosyl)glycinamide(1-) -> ADP(3-) + N(2)-formyl-N(1)-(5-phospho-beta-D-ribosyl)glycinamide(2-) + hydron + phosphate  (cytosol)
   Genes: HKJMPFOO_01737

10. Phosphoribosylaminoimidazole synthase
   ATP(4-) + 2-formamido-N(1)-(5-O-phosphonato-beta-D-ribosyl)acetamidine -> 5-amino-1-(5-phospho-D-ribosyl)imidazole + ADP(3-) + 2 hydron + phosphate  (cytosol)
   Genes: HKJMPFOO_02391

11. Phosphoribosylaminoimidazole carboxylase
   5-amino-1-(5-phospho-D-ribosyl)imidazole + ATP(4-) + hydrogencarbonate -> 5-carboxylatoamino-1-(5-O-phosphonato-D-ribosyl)imidazole(3-) + ADP(3-) + hydron + phosphate  (cytosol)
   Genes: HKJMPFOO_00405

12. phosphoribosylaminoimidazole carboxylase (mutase rxn), EC 5.4.99.18
   5-amino-1-(5-phosphonato-D-ribosyl)imidazole-4-carboxylate <-> 5-carboxylatoamino-1-(5-O-phosphonato-D-ribosyl)imidazole(3-)  (cytosol)
   Genes: HKJMPFOO_00406

13. IMP dehydrogenase, EC 1.1.1.205
   H2O + IMP(2-) + NAD(1-) -> hydron + NADH(2-) + 5'-xanthylate(2-)  (cytosol)
   Genes: HKJMPFOO_02401

14. GMP synthase, EC 6.3.5.2
   ATP(4-) + L-glutamine + H2O + 5'-xanthylate(2-) -> adenosine 5'-monophosphate(2-) + L-glutamate(1-) + guanosine 5'-monophosphate(2-) + 2 hydron + diphosphate(3-)  (cytosol)
   Genes: HKJMPFOO_02400

15. adenylsuccinate lyase, EC 4.3.2.2
   N(6)-(1,2-dicarboxylatoethyl)-AMP(4-) <-> adenosine 5'-monophosphate(2-) + fumarate(2-)  (cytosol)
   Genes: HKJMPFOO_01056

16. adenylosuccinate lyase, EC 4.3.2.2
   SAICAR(4-) <-> 5-amino-1-(5-phospho-D-ribosyl)imidazole-4-carboxamide(2-) + fumarate(2-)  (cytosol)
   Genes: HKJMPFOO_01056

17. Fumarate dependent DHORD, EC 1.3.98.1
   (S)-dihydroorotate + fumarate(2-) -> orotate + succinate(2-)  (cytosol)

18. orotate phosphoribosyltransferase, EC 2.4.2.10
   orotidine 5'-phosphate(3-) + diphosphate(3-) <-> orotate + 5-O-phosphonato-alpha-D-ribofuranosyl diphosphate(5-)  (cytosol)
   Genes: HKJMPFOO_03567

19. glutamine phosphoribosyldiphosphate amidotransferase, EC 2.4.2.14
   L-glutamine + H2O + 5-O-phosphonato-alpha-D-ribofuranosyl diphosphate(5-) -> L-glutamate(1-) + diphosphate(3-) + 5-phospho-beta-D-ribosylaminium(1-)  (cytosol)
   Genes: HKJMPFOO_02221

20. GMP synthase, EC 6.3.5.2
   ATP(4-) + ammonium + 5'-xanthylate(2-) -> adenosine 5'-monophosphate(2-) + guanosine 5'-monophosphate(2-) + 2 hydron + diphosphate(3-)  (cytosol)
   Genes: HKJMPFOO_02400

21. adenylosuccinate synthase, EC 6.3.4.4
   L-aspartate(1-) + GTP(4-) + IMP(2-) -> N(6)-(1,2-dicarboxylatoethyl)-AMP(4-) + GDP(3-) + 2 hydron + phosphate  (cytosol)
   Genes: HKJMPFOO_04129

22. dihydroorotic acid (menaquinone-8)
   (S)-dihydroorotate + menaquinone-8 -> menaquinol-8 + orotate  (cytosol)
   Genes: HKJMPFOO_00872

23. dihydoorotic acid dehydrogenase (quinone8)
   (S)-dihydroorotate + ubiquinone-8 -> orotate + ubiquinol-8  (cytosol)
   Genes: HKJMPFOO_00872

24. CTP synthase (glutamine), EC 6.3.4.2
   ATP(4-) + L-glutamine + H2O + UTP(4-) -> ADP(3-) + CTP(4-) + L-glutamate(1-) + 2 hydron + phosphate  (cytosol)
   Genes: HKJMPFOO_02640

25. aspartate carbamoyltransferase, EC 2.1.3.2
   L-aspartate(1-) + carbamoyl phosphate(2-) -> N-carbamoyl-L-aspartate(2-) + hydron + phosphate  (cytosol)
   Genes: (HKJMPFOO_04199 and HKJMPFOO_04200) or HKJMPFOO_04200

26. phosphoribosylaminoimidazolesuccinocarboxamide synthase, EC 6.3.2.6
   5-amino-1-(5-phosphonato-D-ribosyl)imidazole-4-carboxylate + L-aspartate(1-) + ATP(4-) -> SAICAR(4-) + ADP(3-) + hydron + phosphate  (cytosol)
   Genes: HKJMPFOO_02367

27. yUMP synthetase
   D-ribofuranose 5-phosphate(2-) + uracil <-> H2O + pseudouridine 5'-phosphate(2-)  (cytosol)
   Genes: HKJMPFOO_02068

28. pseudouridine kinase
   ATP(4-) + pseudouridine -> ADP(3-) + hydron + pseudouridine 5'-phosphate(2-)  (cytosol)
   Genes: HKJMPFOO_02069

29. Purine Nucleoside Phorphoramidase
   N(epsilon)-(5'-guanylyl)-N(alpha)-acetyl-L-lysine methyl ester(1-) + H2O -> guanosine 5'-monophosphate(2-) + N(alpha)-acetyl-L-lysine methyl ester(1+)  (cytosol)
   Genes: HKJMPFOO_01028

Subsystem: Purine and Pyrimidine Biosynthesis